bin_148 (David-Lee86/min-com-choc): queuosine biosynthesis
Organism: an organism or community that the file does not name
4 reactions and 4 genes.

- preQ0 + 2 NADPH + 3 H+ → preQ1 + 2 NADP+ in the cytosol. queuine:NADP+ oxidoreductase, encoded by bin_148_contig4_200705_201136_-.
- a guanine34 in tRNA + preQ1 → a 7-aminomethyl-7-deazaguanosine34 in tRNA + guanine in the cytosol. Q-insertase, encoded by bin_148_contig3_62645_63805_+.
- S-adenosyl-L-methionine + a 7-aminomethyl-7-deazaguanosine34 in tRNA → an epoxyqueuosine34 in tRNA + adenine + L-methionine + H+ in the cytosol. S-adenosylmethionine:tRNA ribosyltransferase-isomerase, encoded by bin_148_contig3_61737_62648_+.
- an epoxyqueuosine34 in tRNA + a reduced two electron carrier → a queuosine34 in tRNA + an oxidized electron carrier + H2O in the cytosol. RXN-12104, encoded by bin_148_contig3_63996_65126_+.

Genes: bin_148_contig4_200705_201136_-, bin_148_contig3_63996_65126_+, bin_148_contig3_62645_63805_+, bin_148_contig3_61737_62648_+